Fructose and mannose metabolism in Bifidobacterium breve UCC2003 NCIMB8807
Subsystem of AGORA2 Bifidobacterium breve UCC2003 NCIMB8807, a genome-scale metabolic model of Bifidobacterium breve UCC2003 NCIMB8807, version 2.01. It holds 11 reactions and 3 genes.

- D-Fructose 1-phosphate <=> Dihydroxyacetone phosphate + D-Glyceraldehyde in the cytosol. D-Fructose 1-Phosphate D-Glyceraldehyde-3-Phosphate-Lyase (EC 4.1.2.13), encoded by 326426.7.peg.104.
- L-Fuculose 1-phosphate <=> Dihydroxyacetone phosphate + (S)-lactaldehyde in the cytosol. L-fuculose 1-phosphate aldolase (EC 4.1.2.17), no gene assigned.
- L-fucose <=> L-fuculose in the cytosol. L-fucose isomerase (EC 5.3.1.25), no gene assigned.
- ATP + L-fuculose => ADP + L-Fuculose 1-phosphate + H+ in the cytosol. L-fuculokinase (EC 2.7.1.51), no gene assigned.
- ATP + D-Mannose => ADP + H+ + D-Mannose 6-phosphate in the cytosol. Hexokinase (D-Mannose:ATP) (EC 2.7.1.1, 2.7.1.7), no gene assigned.
- D-Mannose 6-phosphate <=> D-Fructose 6-phosphate in the cytosol. Mannose-6-Phosphate Isomerase (EC 5.3.1.8), no gene assigned.
- D-Fructose 6-phosphate + phosphate => Acetyl phosphate + D-Erythrose 4-phosphate + H2O in the cytosol. D-Fructose-6-phosphate D-erythrose-4-phosphate-lyase (EC 4.1.2.22), encoded by 326426.7.peg.860.
- H2O + mannotriose (beta-1,4) <=> D-Galactose + Melibiose in the cytosol. Alpha-galactosidase (EC 3.2.1.22), encoded by 326426.7.peg.2029.
- ATP [cytosol] + H2O [cytosol] + D-Turanose [extracellular space] => ADP [cytosol] + H+ [cytosol] + phosphate [cytosol] + D-Turanose [cytosol]. D-Turanose transport via ABC system, no gene assigned.
- H2O + D-Turanose => D-Fructose + D-glucose in the cytosol. D-Turanose degradation, no gene assigned.
- ATP + D-Fructose => ADP + D-Fructose 6-phosphate + H+ in the cytosol. Hexokinase (D-Fructose:ATP) (EC 2.7.1.1, 2.7.1.4), no gene assigned.

Genes: 326426.7.peg.860, 326426.7.peg.104, 326426.7.peg.2029